Fatty acid metabolism - Sphaerotilus sulfidivorans
KEGG pathway snn01212
Organism: Sphaerotilus sulfidivorans (Prokaryotes > Bacteria > Betaproteobacteria > Sphaerotilus)
Genes are placed on KEGG's reference pathway by orthology. The organism may not use every step.
Class: Pathway map

## Fatty acid biosynthesis, elongation (module M00083, complete in this genome)
(1) Acetyl-[acyl-carrier protein] + Malonyl-[acyl-carrier protein] => Acetoacetyl-[acp]. Acetyl-[acyl-carrier protein] + Malonyl-[acyl-carrier protein] <=> Acetoacetyl-[acp] + CO2 + Acyl-carrier protein (R04355, EC 2.3.1.179, 2.3.1.41). Catalysed by 3-oxoacyl-[acyl-carrier-protein] synthase I: EWH46_04800; 3-oxoacyl-[acyl-carrier-protein] synthase II: fabF (EWH46_14270).
(2) Acetoacetyl-[acp] => (3R)-3-Hydroxybutanoyl-[acyl-carrier protein]. (3R)-3-Hydroxybutanoyl-[acyl-carrier protein] + NADP+ <=> Acetoacetyl-[acp] + NADPH + H+ (R04533, EC 1.1.1.100). Catalysed by 3-oxoacyl-[acyl-carrier protein] reductase: fabG (EWH46_01440), fabG (EWH46_14260), EWH46_19565, EWH46_19780.
(3) (3R)-3-Hydroxybutanoyl-[acyl-carrier protein] => But-2-enoyl-[acyl-carrier protein]. (3R)-3-Hydroxybutanoyl-[acyl-carrier protein] <=> But-2-enoyl-[acyl-carrier protein] + H2O (R04428, EC 4.2.1.59). Catalysed by 3-hydroxyacyl-[acyl-carrier protein] dehydratase / trans-2-decenoyl-[acyl-carrier protein] isomerase: fabA (EWH46_04795); 3-hydroxyacyl-[acyl-carrier-protein] dehydratase: fabZ (EWH46_06920).
(4) But-2-enoyl-[acyl-carrier protein] => Butyryl-[acp]. Butyryl-[acp] + NAD+ <=> But-2-enoyl-[acyl-carrier protein] + NADH + H+ (R04429, EC 1.3.1.9). Catalysed by enoyl-[acyl-carrier protein] reductase I: fabI (EWH46_02725), fabI (EWH46_10125). Alternatively: Butyryl-[acp] + NADP+ <=> But-2-enoyl-[acyl-carrier protein] + NADPH + H+ (R04430, EC 1.3.1.10). Catalysed by enoyl-[acyl-carrier protein] reductase I: fabI.
(5) Butyryl-[acp] + Malonyl-[acyl-carrier protein] => 3-Oxohexanoyl-[acp]. Butyryl-[acp] + Malonyl-[acyl-carrier protein] <=> 3-Oxohexanoyl-[acp] + CO2 + Acyl-carrier protein (R04952, EC 2.3.1.179, 2.3.1.41). Catalysed by 3-oxoacyl-[acyl-carrier-protein] synthase I: EWH46_04800; 3-oxoacyl-[acyl-carrier-protein] synthase II: fabF.
(6) 3-Oxohexanoyl-[acp] => (3R)-3-Hydroxyhexanoyl-[acyl-carrier protein]. (3R)-3-Hydroxyhexanoyl-[acyl-carrier protein] + NADP+ <=> 3-Oxohexanoyl-[acp] + NADPH + H+ (R04953, EC 1.1.1.100). Catalysed by 3-oxoacyl-[acyl-carrier protein] reductase: fabG, EWH46_19565, EWH46_19780.
(7) (3R)-3-Hydroxyhexanoyl-[acyl-carrier protein] => trans-Hex-2-enoyl-[acp]. (3R)-3-Hydroxyhexanoyl-[acyl-carrier protein] <=> trans-Hex-2-enoyl-[acp] + H2O (R04954, EC 4.2.1.59). Catalysed by 3-hydroxyacyl-[acyl-carrier protein] dehydratase / trans-2-decenoyl-[acyl-carrier protein] isomerase: fabA; 3-hydroxyacyl-[acyl-carrier-protein] dehydratase: fabZ.
(8) trans-Hex-2-enoyl-[acp] => Hexanoyl-[acp]. Hexanoyl-[acp] + NAD+ <=> trans-Hex-2-enoyl-[acp] + NADH + H+ (R04955, EC 1.3.1.9). Catalysed by enoyl-[acyl-carrier protein] reductase I: fabI. Alternatively: Hexanoyl-[acp] + NADP+ <=> trans-Hex-2-enoyl-[acp] + NADPH + H+ (R04956, EC 1.3.1.10). Catalysed by enoyl-[acyl-carrier protein] reductase I: fabI.
(9) Hexanoyl-[acp] + Malonyl-[acyl-carrier protein] => 3-Oxooctanoyl-[acp]. Hexanoyl-[acp] + Malonyl-[acyl-carrier protein] <=> 3-Oxooctanoyl-[acp] + CO2 + Acyl-carrier protein (R04957, EC 2.3.1.179, 2.3.1.41). Catalysed by 3-oxoacyl-[acyl-carrier-protein] synthase I: EWH46_04800; 3-oxoacyl-[acyl-carrier-protein] synthase II: fabF.
(10) 3-Oxooctanoyl-[acp] => (3R)-3-Hydroxyoctanoyl-[acyl-carrier protein]. (3R)-3-Hydroxyoctanoyl-[acyl-carrier protein] + NADP+ <=> 3-Oxooctanoyl-[acp] + NADPH + H+ (R04536, EC 1.1.1.100). Catalysed by 3-oxoacyl-[acyl-carrier protein] reductase: fabG, EWH46_19565, EWH46_19780.
(11) (3R)-3-Hydroxyoctanoyl-[acyl-carrier protein] => trans-Oct-2-enoyl-[acp]. (3R)-3-Hydroxyoctanoyl-[acyl-carrier protein] <=> trans-Oct-2-enoyl-[acp] + H2O (R04537, EC 4.2.1.59). Catalysed by 3-hydroxyacyl-[acyl-carrier protein] dehydratase / trans-2-decenoyl-[acyl-carrier protein] isomerase: fabA; 3-hydroxyacyl-[acyl-carrier-protein] dehydratase: fabZ.
(12) trans-Oct-2-enoyl-[acp] => Octanoyl-[acp]. Octanoyl-[acp] + NAD+ <=> trans-Oct-2-enoyl-[acp] + NADH + H+ (R04958, EC 1.3.1.9). Catalysed by enoyl-[acyl-carrier protein] reductase I: fabI. Alternatively: Octanoyl-[acp] + NADP+ <=> trans-Oct-2-enoyl-[acp] + NADPH + H+ (R04959, EC 1.3.1.10). Catalysed by enoyl-[acyl-carrier protein] reductase I: fabI.
(13) Octanoyl-[acp] + Malonyl-[acyl-carrier protein] => 3-Oxodecanoyl-[acp]. Octanoyl-[acp] + Malonyl-[acyl-carrier protein] <=> 3-Oxodecanoyl-[acp] + CO2 + Acyl-carrier protein (R04960, EC 2.3.1.179, 2.3.1.41). Catalysed by 3-oxoacyl-[acyl-carrier-protein] synthase I: EWH46_04800; 3-oxoacyl-[acyl-carrier-protein] synthase II: fabF.
(14) 3-Oxodecanoyl-[acp] => (3R)-3-Hydroxydecanoyl-[acyl-carrier protein]. (3R)-3-Hydroxydecanoyl-[acyl-carrier protein] + NADP+ <=> 3-Oxodecanoyl-[acp] + NADPH (R04534, EC 1.1.1.100). Catalysed by 3-oxoacyl-[acyl-carrier protein] reductase: fabG, EWH46_19565, EWH46_19780.
(15) (3R)-3-Hydroxydecanoyl-[acyl-carrier protein] => trans-Dec-2-enoyl-[acp]. (3R)-3-Hydroxydecanoyl-[acyl-carrier protein] <=> trans-Dec-2-enoyl-[acp] + H2O (R04535, EC 4.2.1.59). Catalysed by 3-hydroxyacyl-[acyl-carrier protein] dehydratase / trans-2-decenoyl-[acyl-carrier protein] isomerase: fabA; 3-hydroxyacyl-[acyl-carrier-protein] dehydratase: fabZ.
(16) trans-Dec-2-enoyl-[acp] => Decanoyl-[acp]. Decanoyl-[acp] + NAD+ <=> trans-Dec-2-enoyl-[acp] + NADH + H+ (R04961, EC 1.3.1.9). Catalysed by enoyl-[acyl-carrier protein] reductase I: fabI. Alternatively: Decanoyl-[acp] + NADP+ <=> trans-Dec-2-enoyl-[acp] + NADPH + H+ (R04962, EC 1.3.1.10). Catalysed by enoyl-[acyl-carrier protein] reductase I: fabI.
(17) Decanoyl-[acp] + Malonyl-[acyl-carrier protein] => 3-Oxododecanoyl-[acp]. Decanoyl-[acp] + Malonyl-[acyl-carrier protein] <=> 3-Oxododecanoyl-[acp] + CO2 + Acyl-carrier protein (R04963, EC 2.3.1.179, 2.3.1.41). Catalysed by 3-oxoacyl-[acyl-carrier-protein] synthase I: EWH46_04800; 3-oxoacyl-[acyl-carrier-protein] synthase II: fabF.
(18) 3-Oxododecanoyl-[acp] => (3R)-3-Hydroxydodecanoyl-[acyl-carrier protein]. (3R)-3-Hydroxydodecanoyl-[acyl-carrier protein] + NADP+ <=> 3-Oxododecanoyl-[acp] + NADPH + H+ (R04964, EC 1.1.1.100). Catalysed by 3-oxoacyl-[acyl-carrier protein] reductase: fabG, EWH46_19565, EWH46_19780.
(19) (3R)-3-Hydroxydodecanoyl-[acyl-carrier protein] => trans-Dodec-2-enoyl-[acp]. (3R)-3-Hydroxydodecanoyl-[acyl-carrier protein] <=> trans-Dodec-2-enoyl-[acp] + H2O (R04965, EC 4.2.1.59). Catalysed by 3-hydroxyacyl-[acyl-carrier protein] dehydratase / trans-2-decenoyl-[acyl-carrier protein] isomerase: fabA; 3-hydroxyacyl-[acyl-carrier-protein] dehydratase: fabZ.
(20) trans-Dodec-2-enoyl-[acp] => Dodecanoyl-[acyl-carrier protein]. Dodecanoyl-[acyl-carrier protein] + NAD+ <=> trans-Dodec-2-enoyl-[acp] + NADH + H+ (R04724, EC 1.3.1.9). Catalysed by enoyl-[acyl-carrier protein] reductase I: fabI. Alternatively: Dodecanoyl-[acyl-carrier protein] + NADP+ <=> trans-Dodec-2-enoyl-[acp] + NADPH + H+ (R04725, EC 1.3.1.10). Catalysed by enoyl-[acyl-carrier protein] reductase I: fabI.
(21) Dodecanoyl-[acyl-carrier protein] + Malonyl-[acyl-carrier protein] => 3-Oxotetradecanoyl-[acp]. Dodecanoyl-[acyl-carrier protein] + Malonyl-[acyl-carrier protein] <=> 3-Oxotetradecanoyl-[acp] + CO2 + Acyl-carrier protein (R04726, EC 2.3.1.179, 2.3.1.41). Catalysed by 3-oxoacyl-[acyl-carrier-protein] synthase I: EWH46_04800; 3-oxoacyl-[acyl-carrier-protein] synthase II: fabF.
(22) 3-Oxotetradecanoyl-[acp] => (3R)-3-Hydroxytetradecanoyl-[acyl-carrier protein]. (3R)-3-Hydroxytetradecanoyl-[acyl-carrier protein] + NADP+ <=> 3-Oxotetradecanoyl-[acp] + NADPH + H+ (R04566, EC 1.1.1.100). Catalysed by 3-oxoacyl-[acyl-carrier protein] reductase: fabG, EWH46_19565, EWH46_19780.
(23) (3R)-3-Hydroxytetradecanoyl-[acyl-carrier protein] => trans-Tetradec-2-enoyl-[acp]. (3R)-3-Hydroxytetradecanoyl-[acyl-carrier protein] <=> trans-Tetradec-2-enoyl-[acp] + H2O (R04568, EC 4.2.1.59). Catalysed by 3-hydroxyacyl-[acyl-carrier protein] dehydratase / trans-2-decenoyl-[acyl-carrier protein] isomerase: fabA; 3-hydroxyacyl-[acyl-carrier-protein] dehydratase: fabZ.
(24) trans-Tetradec-2-enoyl-[acp] => Tetradecanoyl-[acp]. Tetradecanoyl-[acp] + NAD+ <=> trans-Tetradec-2-enoyl-[acp] + NADH + H+ (R04966, EC 1.3.1.9). Catalysed by enoyl-[acyl-carrier protein] reductase I: fabI. Alternatively: Tetradecanoyl-[acp] + NADP+ <=> trans-Tetradec-2-enoyl-[acp] + NADPH + H+ (R04967, EC 1.3.1.10). Catalysed by enoyl-[acyl-carrier protein] reductase I: fabI.
(25) Tetradecanoyl-[acp] + Malonyl-[acyl-carrier protein] => 3-Oxohexadecanoyl-[acp]. Tetradecanoyl-[acp] + Malonyl-[acyl-carrier protein] <=> 3-Oxohexadecanoyl-[acp] + CO2 + Acyl-carrier protein (R04968, EC 2.3.1.179, 2.3.1.41). Catalysed by 3-oxoacyl-[acyl-carrier-protein] synthase I: EWH46_04800; 3-oxoacyl-[acyl-carrier-protein] synthase II: fabF.
(26) 3-Oxohexadecanoyl-[acp] => (3R)-3-Hydroxypalmitoyl-[acyl-carrier protein]. (3R)-3-Hydroxypalmitoyl-[acyl-carrier protein] + NADP+ <=> 3-Oxohexadecanoyl-[acp] + NADPH + H+ (R04543, EC 1.1.1.100). Catalysed by 3-oxoacyl-[acyl-carrier protein] reductase: fabG, EWH46_19565, EWH46_19780.
(27) (3R)-3-Hydroxypalmitoyl-[acyl-carrier protein] => trans-Hexadec-2-enoyl-[acp]. (3R)-3-Hydroxypalmitoyl-[acyl-carrier protein] <=> trans-Hexadec-2-enoyl-[acp] + H2O (R04544, EC 4.2.1.59). Catalysed by 3-hydroxyacyl-[acyl-carrier protein] dehydratase / trans-2-decenoyl-[acyl-carrier protein] isomerase: fabA; 3-hydroxyacyl-[acyl-carrier-protein] dehydratase: fabZ.
(28) trans-Hexadec-2-enoyl-[acp] => Hexadecanoyl-[acp]. Hexadecanoyl-[acp] + NAD+ <=> trans-Hexadec-2-enoyl-[acp] + NADH + H+ (R04969, EC 1.3.1.9). Catalysed by enoyl-[acyl-carrier protein] reductase I: fabI. Alternatively: Hexadecanoyl-[acp] + NADP+ <=> trans-Hexadec-2-enoyl-[acp] + NADPH + H+ (R04970, EC 1.3.1.10). Catalysed by enoyl-[acyl-carrier protein] reductase I: fabI.

## beta-Oxidation (module M00087, complete in this genome)
(1) Palmitoyl-CoA => trans-Hexadec-2-enoyl-CoA. Palmitoyl-CoA + FAD <=> trans-Hexadec-2-enoyl-CoA + FADH2 (R01279, EC 1.3.8.7). Catalysed by acyl-CoA dehydrogenase: EWH46_08485.
(2) trans-Hexadec-2-enoyl-CoA <=> (S)-3-Hydroxyhexadecanoyl-CoA. (S)-3-Hydroxyhexadecanoyl-CoA <=> trans-Hexadec-2-enoyl-CoA + H2O (R04738, EC 4.2.1.17). Catalysed by enoyl-CoA hydratase: EWH46_01130, EWH46_19535.
(3) (S)-3-Hydroxyhexadecanoyl-CoA <=> 3-Oxopalmitoyl-CoA. (S)-3-Hydroxyhexadecanoyl-CoA + NAD+ <=> 3-Oxopalmitoyl-CoA + NADH + H+ (R04737, EC 1.1.1.35). Catalysed by 3-hydroxyacyl-CoA dehydrogenase: EWH46_09040, EWH46_10690, EWH46_14935.
(4) 3-Oxopalmitoyl-CoA <=> Tetradecanoyl-CoA + Acetyl-CoA. Tetradecanoyl-CoA + Acetyl-CoA <=> CoA + 3-Oxopalmitoyl-CoA (R03991, EC 2.3.1.16). Catalysed by acetyl-CoA acyltransferase: EWH46_14940.
(5) Tetradecanoyl-CoA => trans-Tetradec-2-enoyl-CoA. Tetradecanoyl-CoA + FAD <=> trans-Tetradec-2-enoyl-CoA + FADH2 (R03990, EC 1.3.8.7). Catalysed by acyl-CoA dehydrogenase: EWH46_08485.
(6) trans-Tetradec-2-enoyl-CoA <=> (S)-3-Hydroxytetradecanoyl-CoA. (S)-3-Hydroxytetradecanoyl-CoA <=> trans-Tetradec-2-enoyl-CoA + H2O (R04740, EC 4.2.1.17). Catalysed by enoyl-CoA hydratase: EWH46_01130, EWH46_19535.
(7) (S)-3-Hydroxytetradecanoyl-CoA <=> 3-Oxotetradecanoyl-CoA. (S)-3-Hydroxytetradecanoyl-CoA + NAD+ <=> 3-Oxotetradecanoyl-CoA + NADH (R04739, EC 1.1.1.35). Catalysed by 3-hydroxyacyl-CoA dehydrogenase: EWH46_09040, EWH46_10690, EWH46_14935.
(8) 3-Oxotetradecanoyl-CoA <=> Lauroyl-CoA + Acetyl-CoA. Lauroyl-CoA + Acetyl-CoA <=> CoA + 3-Oxotetradecanoyl-CoA (R03858, EC 2.3.1.16). Catalysed by acetyl-CoA acyltransferase: EWH46_14940.
(9) Lauroyl-CoA => 2-trans-Dodecenoyl-CoA. Lauroyl-CoA + FAD <=> 2-trans-Dodecenoyl-CoA + FADH2 (R03857, EC 1.3.8.7). Catalysed by acyl-CoA dehydrogenase: EWH46_08485.
(10) 2-trans-Dodecenoyl-CoA <=> (S)-3-Hydroxydodecanoyl-CoA. (S)-3-Hydroxydodecanoyl-CoA <=> 2-trans-Dodecenoyl-CoA + H2O (R04170, EC 4.2.1.17). Catalysed by enoyl-CoA hydratase: EWH46_01130, EWH46_19535.
(11) (S)-3-Hydroxydodecanoyl-CoA <=> 3-Oxododecanoyl-CoA. (S)-3-Hydroxydodecanoyl-CoA + NAD+ <=> 3-Oxododecanoyl-CoA + NADH + H+ (R04741, EC 1.1.1.35). Catalysed by 3-hydroxyacyl-CoA dehydrogenase: EWH46_09040, EWH46_10690, EWH46_14935.
(12) 3-Oxododecanoyl-CoA <=> Decanoyl-CoA + Acetyl-CoA. Decanoyl-CoA + Acetyl-CoA <=> CoA + 3-Oxododecanoyl-CoA (R04742, EC 2.3.1.16). Catalysed by acetyl-CoA acyltransferase: EWH46_14940.
(13) Decanoyl-CoA => trans-Dec-2-enoyl-CoA. Decanoyl-CoA + FAD <=> trans-Dec-2-enoyl-CoA + FADH2 (R04754, EC 1.3.8.7). Catalysed by acyl-CoA dehydrogenase: EWH46_08485.
(14) trans-Dec-2-enoyl-CoA <=> (S)-Hydroxydecanoyl-CoA. (S)-Hydroxydecanoyl-CoA <=> trans-Dec-2-enoyl-CoA + H2O (R04744, EC 4.2.1.17). Catalysed by enoyl-CoA hydratase: EWH46_01130, EWH46_19535.
(15) (S)-Hydroxydecanoyl-CoA <=> 3-Oxodecanoyl-CoA. (S)-Hydroxydecanoyl-CoA + NAD+ <=> 3-Oxodecanoyl-CoA + NADH + H+ (R04743, EC 1.1.1.35). Catalysed by 3-hydroxyacyl-CoA dehydrogenase: EWH46_09040, EWH46_10690, EWH46_14935.
(16) 3-Oxodecanoyl-CoA <=> Octanoyl-CoA + Acetyl-CoA. Octanoyl-CoA + Acetyl-CoA <=> CoA + 3-Oxodecanoyl-CoA (R03778, EC 2.3.1.16). Catalysed by acetyl-CoA acyltransferase: EWH46_14940.
(17) Octanoyl-CoA => trans-Oct-2-enoyl-CoA. Octanoyl-CoA + FAD <=> trans-Oct-2-enoyl-CoA + FADH2 (R03777, EC 1.3.8.7). Catalysed by acyl-CoA dehydrogenase: EWH46_08485.
(18) trans-Oct-2-enoyl-CoA <=> (S)-3-Hydroxyoctanoyl-CoA. (S)-3-Hydroxyoctanoyl-CoA <=> trans-Oct-2-enoyl-CoA + H2O (R04746, EC 4.2.1.17). Catalysed by enoyl-CoA hydratase: EWH46_01130, EWH46_19535.
(19) (S)-3-Hydroxyoctanoyl-CoA <=> 3-Oxooctanoyl-CoA. (S)-3-Hydroxyoctanoyl-CoA + NAD+ <=> 3-Oxooctanoyl-CoA + NADH + H+ (R04745, EC 1.1.1.35). Catalysed by 3-hydroxyacyl-CoA dehydrogenase: EWH46_09040, EWH46_10690, EWH46_14935.
(20) 3-Oxooctanoyl-CoA <=> Hexanoyl-CoA + Acetyl-CoA. Hexanoyl-CoA + Acetyl-CoA <=> CoA + 3-Oxooctanoyl-CoA (R04747, EC 2.3.1.16). Catalysed by acetyl-CoA acyltransferase: EWH46_14940.
(21) Hexanoyl-CoA => trans-Hex-2-enoyl-CoA. Hexanoyl-CoA + FAD <=> trans-Hex-2-enoyl-CoA + FADH2 (R04751, EC 1.3.8.1, 1.3.8.7). Catalysed by butyryl-CoA dehydrogenase: EWH46_17945; acyl-CoA dehydrogenase: EWH46_08485.
(22) trans-Hex-2-enoyl-CoA <=> (S)-Hydroxyhexanoyl-CoA. (S)-Hydroxyhexanoyl-CoA <=> trans-Hex-2-enoyl-CoA + H2O (R04749, EC 4.2.1.17). Catalysed by enoyl-CoA hydratase: EWH46_01130, EWH46_19535.
(23) (S)-Hydroxyhexanoyl-CoA <=> 3-Oxohexanoyl-CoA. (S)-Hydroxyhexanoyl-CoA + NAD+ <=> 3-Oxohexanoyl-CoA + NADH + H+ (R04748, EC 1.1.1.35). Catalysed by 3-hydroxyacyl-CoA dehydrogenase: EWH46_09040, EWH46_10690, EWH46_14935.
(24) 3-Oxohexanoyl-CoA <=> Butanoyl-CoA + Acetyl-CoA. Acetyl-CoA + Butanoyl-CoA <=> CoA + 3-Oxohexanoyl-CoA (R01177, EC 2.3.1.16, 2.3.1.9). Catalysed by acetyl-CoA C-acetyltransferase: EWH46_01660, EWH46_09035, EWH46_09590, EWH46_10685, EWH46_17955; acetyl-CoA acyltransferase: EWH46_14940.
(25) Butanoyl-CoA <=> Crotonoyl-CoA. Butanoyl-CoA + FAD <=> FADH2 + Crotonoyl-CoA (R01175, EC 1.3.8.1, 1.3.8.7). Catalysed by butyryl-CoA dehydrogenase: EWH46_17945; acyl-CoA dehydrogenase: EWH46_08485.
(26) Crotonoyl-CoA <=> (S)-3-Hydroxybutanoyl-CoA. (S)-3-Hydroxybutanoyl-CoA <=> Crotonoyl-CoA + H2O (R03026, EC 4.2.1.17). Catalysed by enoyl-CoA hydratase: EWH46_01130, EWH46_19535.
(27) (S)-3-Hydroxybutanoyl-CoA <=> Acetoacetyl-CoA. (S)-3-Hydroxybutanoyl-CoA + NAD+ <=> Acetoacetyl-CoA + NADH + H+ (R01975, EC 1.1.1.35). Catalysed by 3-hydroxyacyl-CoA dehydrogenase: EWH46_09040, EWH46_10690, EWH46_14935.
(28) Acetoacetyl-CoA <=> Acetyl-CoA. 2 Acetyl-CoA <=> CoA + Acetoacetyl-CoA (R00238, EC 2.3.1.16, 2.3.1.9). Catalysed by acetyl-CoA C-acetyltransferase: EWH46_01660, EWH46_09035, EWH46_09590, EWH46_10685, EWH46_17955; acetyl-CoA acyltransferase: EWH46_14940.

## Fatty acid biosynthesis, initiation (module M00082, complete in this genome)
(1) Acetyl-CoA => Malonyl-CoA. ATP + Acetyl-CoA + HCO3- <=> ADP + Orthophosphate + Malonyl-CoA (R00742, EC 6.4.1.2). Catalysed by acetyl-CoA carboxylase, biotin carboxylase subunit: accC (EWH46_01395); acetyl-CoA carboxylase carboxyl transferase subunit alpha: EWH46_05825; acetyl-CoA carboxylase carboxyl transferase subunit beta: EWH46_05900; acetyl-CoA carboxylase biotin carboxyl carrier protein: EWH46_01400.
(2) Malonyl-CoA => Malonyl-[acyl-carrier protein]. Malonyl-CoA + Acyl-carrier protein <=> CoA + Malonyl-[acyl-carrier protein] (R01626, EC 2.3.1.39). Catalysed by [acyl-carrier-protein] S-malonyltransferase: EWH46_01510, fabD (EWH46_14255).
(3) From the substrate of step 1: Acetyl-CoA => Acetyl-[acyl-carrier protein]. Reaction R01624. No gene is listed for this step.
(4) Acetyl-[acyl-carrier protein] + Malonyl-[acyl-carrier protein] => Acetoacetyl-[acp]. Reaction R04355 (EWH46_04800, fabF), as in step 1 of module M00083.
* Alternative to steps 3-4: Acetyl-CoA + Malonyl-[acyl-carrier protein] => Acetoacetyl-[acp]. Acetyl-CoA + Malonyl-[acyl-carrier protein] <=> Acetoacetyl-[acp] + CoA + CO2 (R10707, EC 2.3.1.180). Catalysed by 3-oxoacyl-[acyl-carrier-protein] synthase III: EWH46_14250.

## Further reactions
* Hexadecanoic acid => Palmitoyl-CoA. ATP + Hexadecanoic acid + CoA <=> AMP + Palmitoyl-CoA + Diphosphate (R01280, EC 6.2.1.3). Catalysed by long-chain-fatty-acid---CoA ligase: EWH46_00260, EWH46_13975, EWH46_17375.
* Hexadecanoyl-[acp] => 3-Oxostearoyl-[acp]. Hexadecanoyl-[acp] + Malonyl-[acyl-carrier protein] <=> 3-Oxostearoyl-[acp] + Acyl-carrier protein + CO2 (R07762, EC 2.3.1.179, 2.3.1.41). Catalysed by 3-oxoacyl-[acyl-carrier-protein] synthase I: EWH46_04800; 3-oxoacyl-[acyl-carrier-protein] synthase II: fabF.
* 3-Oxostearoyl-[acp] => (3R)-3-Hydroxyoctadecanoyl-[acyl-carrier protein]. 3-Oxostearoyl-[acp] + NADPH + H+ <=> (3R)-3-Hydroxyoctadecanoyl-[acyl-carrier protein] + NADP+ (R07763, EC 1.1.1.100). Catalysed by 3-oxoacyl-[acyl-carrier protein] reductase: fabG, EWH46_19565, EWH46_19780.
* (3R)-3-Hydroxyoctadecanoyl-[acyl-carrier protein] => (2E)-Octadecenoyl-[acp]. (3R)-3-Hydroxyoctadecanoyl-[acyl-carrier protein] <=> (2E)-Octadecenoyl-[acp] + H2O (R07764, EC 2.3.1.-, 4.2.1.-). Catalysed by 3-hydroxyacyl-[acyl-carrier-protein] dehydratase: fabZ.
* (2E)-Octadecenoyl-[acp] => Octadecanoyl-[acyl-carrier protein]. (2E)-Octadecenoyl-[acp] + NADH + H+ <=> Octadecanoyl-[acyl-carrier protein] + NAD+ (R07765, EC 1.3.1.9). Catalysed by enoyl-[acyl-carrier protein] reductase I: fabI.
* Links Stearoyl-CoA and Oleoyl-CoA. Stearoyl-CoA + 2 Ferrocytochrome b5 + Oxygen + 2 H+ <=> Oleoyl-CoA + 2 Ferricytochrome b5 + 2 H2O (R02222, EC 1.14.19.1). Catalysed by stearoyl-CoA desaturase (Delta-9 desaturase): EWH46_13145.

## Modules complete in this genome
* beta-Oxidation, acyl-CoA synthesis (M00086)
* Fatty acid biosynthesis, initiation (M00082)
* Fatty acid biosynthesis, elongation (M00083)
* beta-Oxidation (M00087)
